Valine, leucine, and isoleucine metabolism in Streptococcus pneumoniae EU NP01
Subsystem of AGORA2 Streptococcus pneumoniae EU NP01, a genome-scale metabolic model of Streptococcus pneumoniae EU NP01, version 2.01. It holds 22 reactions and 12 genes.

reaction | equation | compartment | EC | gene rule | PMID
dihydroxy-acid dehydratase (2,3-dihydroxy-3-methylbutanoate) | (R)-2,3-Dihydroxy-3-methylbutanoate → 3-methyl-2-oxobutanoate + Water | cytosol | 4.2.1.9 | 760877.3.2196.peg | -
3-methyl-2-oxobutanoate synthase | 3-Carboxy-3-hydroxy-4-methylpentanoate + Coenzyme A + proton ⇌ 3-methyl-2-oxobutanoate + Acetyl-CoA + Water | cytosol | 2.3.3.13, 4.1.3.12 | 760877.3.1247.peg or 760877.3.1248.peg | -
Valine Transaminase | 2-Oxoglutarate + L-valine ⇌ 3-methyl-2-oxobutanoate + L-glutamate | cytosol | 2.6.1.42, 2.6.1.6 | 760877.3.842_18.peg | -
Isoleucine Transaminase | 2-Oxoglutarate + L-isoleucine ⇌ 3-methyl-2-oxopentanoate + L-glutamate | cytosol | 2.6.1.42 | 760877.3.842_18.peg | -
2-oxoisovalerate dehydrogenase (acylating; 3-methyl-2-oxopentanoate) | 3-methyl-2-oxopentanoate + Coenzyme A + Nicotinamide adenine dinucleotide → 2-methylbutanoyl-CoA(4-) + Carbon dioxide + Nicotinamide adenine dinucleotide - reduced | cytosol | 1.2.1.25 | - | -
Leucine Transaminase | 2-Oxoglutarate + L-leucine ⇌ 4-methyl-2-oxopentanoate + L-glutamate | cytosol | 2.6.1.42, 2.6.1.6, 2.6.1.67 | 760877.3.842_18.peg | -
2-oxoisovalerate dehydrogenase (acylating; 4-methyl-2-oxopentaoate) | 4-methyl-2-oxopentanoate + Coenzyme A + Nicotinamide adenine dinucleotide ⇌ Carbon dioxide + Isovaleryl-CoA + Nicotinamide adenine dinucleotide - reduced | cytosol | 1.2.1.25 | - | -
(2R,3S)-3-methylmalate:NAD+ oxidoreductase | D-erythro-3-Methylmalate + Nicotinamide adenine dinucleotide → 2-Oxobutanoate + Carbon dioxide + Nicotinamide adenine dinucleotide - reduced | cytosol | - | 760877.3.1246.peg | -
(S)-2-Aceto-2-hydroxybutanoate pyruvate-lyase (carboxylating) | 2-Oxobutanoate + Hydroxy ethyl Thiamin diphosphate ⇌ (S)-2-Aceto-2-hydroxybutanoate + Thiamine diphosphate | cytosol | 2.2.1.6 | 760877.3.432_6.peg or 760877.3.433_7.peg | -
(S)-2-Aceto-2-hydroxybutanoate isomerase | (S)-2-Aceto-2-hydroxybutanoate ⇌ (R)-3-Hydroxy-3-methyl-2-oxopentanoate | cytosol | 1.1.1.86, 5.4.99.3 | SPAR136_RS05780 | -
(R)-2,3-Dihydroxy-3-methylpentanoate:NADP+ oxidoreductase | (R)-2,3-Dihydroxy-3-methylpentanoate + Nicotinamide adenine dinucleotide phosphate ⇌ (R)-3-Hydroxy-3-methyl-2-oxopentanoate + proton + Nicotinamide adenine dinucleotide phosphate - reduced | cytosol | 1.1.1.86 | SPAR136_RS05780 | -
ketol-acid reductoisomerase (2-Acetolactate) | (S)-2-Aceto-2-hydroxybutanoate + proton + Nicotinamide adenine dinucleotide phosphate - reduced ⇌ (R)-2,3-Dihydroxy-3-methylpentanoate + Nicotinamide adenine dinucleotide phosphate | cytosol | 1.1.1.86 | 760877.3.434.peg | -
Dihydroxy-acid dehydratase (2,3-dihydroxy-3-methylpentanoate) | (R)-2,3-Dihydroxy-3-methylpentanoate → 3-methyl-2-oxopentanoate + Water | cytosol | 4.2.1.9 | 760877.3.2196.peg | -
pyruvatethiamin diphosphate acetaldehydetransferase | proton + Pyruvate + Thiamine diphosphate → Carbon dioxide + Hydroxy ethyl Thiamin diphosphate | cytosol | 2.2.1.6 | SPAR136_RS05775 and SPAR136_RS05770 | -
2-Acetolactate pyruvate-lyase (carboxylating) | (S)-2-Acetolactate + Thiamine diphosphate ⇌ Hydroxy ethyl Thiamin diphosphate + Pyruvate | cytosol | 2.2.1.6 | 760877.3.432_6.peg or 760877.3.433_7.peg | -
3-isopropylmalate dehydrogenase (EC 1.1.1.85) | 3-Carboxy-2-hydroxy-4-methylpentanoate + Nicotinamide adenine dinucleotide ⇌ 3-Carboxy-4-methyl-2-oxopentanoate + proton + Nicotinamide adenine dinucleotide - reduced | cytosol | 1.1.1.85 | 760877.3.1246.peg | -
2-Oxo-4-methyl-3-carboxypentanoate decarboxylation | 3-Carboxy-4-methyl-2-oxopentanoate + proton → 4-methyl-2-oxopentanoate + Carbon dioxide | cytosol | 1.1.1.85 | - | -
3-isopropylmalate dehydratase | 3-Carboxy-2-hydroxy-4-methylpentanoate ⇌ 2-Isopropylmaleate + Water | cytosol | 4.2.1.33 | 760877.3.1244_16.peg | -
2-isopropylmalate hydratase | 2-Isopropylmaleate + Water ⇌ 3-Carboxy-3-hydroxy-4-methylpentanoate | cytosol | 4.2.1.33 | 760877.3.1244_16.peg | -
ketol-acid reductoisomerase (2,3-dihydroxy-3-methylbutanoate) | (R)-2,3-Dihydroxy-3-methylbutanoate + Nicotinamide adenine dinucleotide phosphate ⇌ (S)-2-Acetolactate + proton + Nicotinamide adenine dinucleotide phosphate - reduced | cytosol | 1.1.1.86 | 760877.3.434.peg | -
(S)-2-Acetolactate isomerase | (S)-2-Acetolactate ⇌ 2-Oxo-3-hydroxyisovalerate | cytosol | 5.4.99.3, 1.1.1.86 | 760877.3.434.peg | -
ketol-acid reductoisomerase (2,3-dihydroxy-3-methylbutanoate) | (R)-2,3-Dihydroxy-3-methylbutanoate + Nicotinamide adenine dinucleotide phosphate ⇌ 2-Oxo-3-hydroxyisovalerate + proton + Nicotinamide adenine dinucleotide phosphate - reduced | cytosol | 1.1.1.86 | 760877.3.434.peg | -